Model Exported from COBRA Toolbox (emilpaulitz/PCM): MetaCyc:ammonia assimilation cycle II
Organism: an organism or community that the file does not name
4 reactions and 4 genes.

1. Gln synthetase, EC 6.3.1.2
   Adenosine 5-triphosphate + Glutamate + Ammonia + 1.55063 prot_G01407 → Adenosine 5-diphosphate + Orthophosphate + Glutamine + H+, proton  (chloroplast)
   Genes: ATSus_1_5G35820
   Rhea 16169, 16170; KEGG R00253; MetaNetX MNXR100024

2. L-glutamate:ferredoxin oxidoreductase (transaminating), EC 1.4.7.1
   alpha-Ketoglutarate, 2-Oxoglutarate + Glutamine + 2 H+, proton + 2 Reduced ferredoxin + 0.30047 prot_G00594 → 2 Glutamate + 2 Oxidized ferredoxin  (chloroplast)
   Genes: ATSus_1_2G40180
   KEGG R00021; MetaNetX MNXR100245

3. L-glutamate:ferredoxin oxidoreductase (transaminating), EC 1.4.7.1
   alpha-Ketoglutarate, 2-Oxoglutarate + Glutamine + 2 H+, proton + 2 Reduced ferredoxin + 0.298901 prot_G01445 → 2 Glutamate + 2 Oxidized ferredoxin  (chloroplast)
   Genes: ATSus_1_5G13010
   KEGG R00021; MetaNetX MNXR100245

4. L-glutamate:ferredoxin oxidoreductase (transaminating), EC 1.4.7.1
   alpha-Ketoglutarate, 2-Oxoglutarate + Glutamine + 2 H+, proton + 2 Reduced ferredoxin + 0.409623 prot_G01247 → 2 Glutamate + 2 Oxidized ferredoxin  (chloroplast)
   Genes: ATSus_1_5G52260
   KEGG R00021; MetaNetX MNXR100245